A KEGG organism pathway
Organism: Acinetobacter sp. LoGeW2-3 (Prokaryotes > Bacteria > other Gammaproteobacteria > Acinetobacter)
Projected from a reference pathway through KEGG orthologs, so not all of it need apply to this organism.
Only part of this genome's gene assignments is listed here.

Reaction sequence 1 (genes listed for only part of it)
1. trans-Cinnamate => cis-3-(3-Carboxyethenyl)-3,5-cyclohexadiene-1,2-diol. trans-Cinnamate + Oxygen + NADH + H+ <=> cis-3-(3-Carboxyethenyl)-3,5-cyclohexadiene-1,2-diol + NAD+ (R06783, EC 1.14.12.19). Catalysed by 3-phenylpropionate/trans-cinnamate dioxygenase ferredoxin component: BS636_03565.
2. cis-3-(3-Carboxyethenyl)-3,5-cyclohexadiene-1,2-diol => trans-2,3-Dihydroxycinnamate. cis-3-(3-Carboxyethenyl)-3,5-cyclohexadiene-1,2-diol + NAD+ <=> trans-2,3-Dihydroxycinnamate + NADH + H+ (R06785, EC 1.3.1.87). Catalysed by 2,3-dihydroxy-2,3-dihydrophenylpropionate dehydrogenase: BS636_03560.
3. From the substrate of step 1: trans-Cinnamate => trans-3-Hydroxycinnamate. Reaction R06781.
4. trans-3-Hydroxycinnamate => trans-2,3-Dihydroxycinnamate. trans-3-Hydroxycinnamate + Oxygen + NADH + H+ <=> trans-2,3-Dihydroxycinnamate + H2O + NAD+ (R06787, EC 1.14.13.127). Catalysed by 3-(3-hydroxy-phenyl)propionate hydroxylase: mhpA (BS636_08950).
5. trans-2,3-Dihydroxycinnamate => 2-Hydroxy-6-ketononatrienedioate. trans-2,3-Dihydroxycinnamate + Oxygen <=> 2-Hydroxy-6-ketononatrienedioate (R06788, EC 1.13.11.16). Catalysed by 2,3-dihydroxyphenylpropionate 1,2-dioxygenase: BS636_03555.
6. 2-Hydroxy-6-ketononatrienedioate => 2-Hydroxy-2,4-pentadienoate. Reaction R06789.
7. 2-Hydroxy-2,4-pentadienoate => 4-Hydroxy-2-oxopentanoate. 2-Hydroxy-2,4-pentadienoate + H2O <=> 4-Hydroxy-2-oxopentanoate (R02601, EC 4.2.1.80). Catalysed by 2-keto-4-pentenoate hydratase: BS636_03605, BS636_11010.
8. 4-Hydroxy-2-oxopentanoate => Acetaldehyde. Acetaldehyde + Pyruvate <=> 4-Hydroxy-2-oxopentanoate (R00750, EC 4.1.3.39). Catalysed by 4-hydroxy 2-oxovalerate aldolase: dmpG (BS636_11020); 4-hydroxy-2-oxovalerate/4-hydroxy-2-oxohexanoate aldolase: dmpG (BS636_03595).
9. Acetaldehyde => Acetyl-CoA. Acetaldehyde + CoA + NAD+ <=> Acetyl-CoA + NADH + H+ (R00228, EC 1.2.1.10). Catalysed by acetaldehyde dehydrogenase: BS636_11015.

Reaction sequence 2 (genes listed for only part of it)
1. Catechol => cis,cis-Muconate. Catechol + Oxygen <=> cis,cis-Muconate (R00817, EC 1.13.11.1). Catalysed by catechol 1,2-dioxygenase: catA (BS636_11115), catA (BS636_11145).
2. cis,cis-Muconate => (S)-5-Oxo-2,5-dihydrofuran-2-acetate. Reaction R06989.
3. (S)-5-Oxo-2,5-dihydrofuran-2-acetate <=> 2-Oxo-2,3-dihydrofuran-5-acetate (R06990, EC 5.3.3.4). Catalysed by muconolactone D-isomerase: catC (BS636_11150).
4. 2-Oxo-2,3-dihydrofuran-5-acetate => 3-Oxoadipate. Reaction R02991.

Further reactions
  4-Hydroxy-2-oxohexanoic acid => Pyruvate + Propanal. Propanal + Pyruvate <=> 4-Hydroxy-2-oxohexanoic acid (R05298, EC 4.1.3.43). Catalysed by 4-hydroxy-2-oxovalerate/4-hydroxy-2-oxohexanoate aldolase: dmpG.
  Benzene => Phenol. Benzene + Oxygen + NADH + H+ <=> Phenol + NAD+ + H2O (R10042, EC 1.14.13.244). Catalysed by phenol/toluene 2-monooxygenase (NADH) P0/A0: BS636_11085.
  Phenol => Catechol. Phenol + Oxygen + NADH + H+ <=> Catechol + NAD+ + H2O (R10043, EC 1.14.13.244). Catalysed by phenol/toluene 2-monooxygenase (NADH) P0/A0: BS636_11085.
  4-Methylcatechol => 3-Methyl-cis,cis-hexadienedioate. 4-Methylcatechol + Oxygen <=> 3-Methyl-cis,cis-hexadienedioate (R05299, EC 1.13.11.1). Catalysed by catechol 1,2-dioxygenase: catA.
  3,4-Dihydroxybenzoate => 3-Carboxy-cis,cis-muconate. 3,4-Dihydroxybenzoate + Oxygen <=> 3-Carboxy-cis,cis-muconate (R01631, EC 1.13.11.3). Catalysed by protocatechuate 3,4-dioxygenase, alpha subunit: pcaG (BS636_01330); protocatechuate 3,4-dioxygenase, beta subunit: pcaH (BS636_01335).
  3-Carboxy-cis,cis-muconate => 2-Carboxy-2,5-dihydro-5-oxofuran-2-acetate. 2-Carboxy-2,5-dihydro-5-oxofuran-2-acetate <=> 3-Carboxy-cis,cis-muconate (R03307, EC 5.5.1.2). Catalysed by 3-carboxy-cis,cis-muconate cycloisomerase: pcaB (BS636_01350).
  2-Carboxy-2,5-dihydro-5-oxofuran-2-acetate => 2-Oxo-2,3-dihydrofuran-5-acetate. 2-Carboxy-2,5-dihydro-5-oxofuran-2-acetate <=> 2-Oxo-2,3-dihydrofuran-5-acetate + CO2 (R03470, EC 4.1.1.44). Catalysed by 4-carboxymuconolactone decarboxylase: BS636_00065.
  4-Hydroxybenzoate => 3,4-Dihydroxybenzoate. 4-Hydroxybenzoate + Oxygen + NADPH + H+ <=> 3,4-Dihydroxybenzoate + NADP+ + H2O (R01298, EC 1.14.13.2). Catalysed by p-hydroxybenzoate 3-monooxygenase: pobA (BS636_01375).
  Toluene => o-Cresol. Toluene + Oxygen + NADH + H+ <=> o-Cresol + NAD+ + H2O (R03560, EC 1.14.13.243). Catalysed by phenol/toluene 2-monooxygenase (NADH) P0/A0: BS636_11085.
  o-Cresol => 2,3-Dihydroxytoluene. o-Cresol + Oxygen + NADH + H+ <=> 2,3-Dihydroxytoluene + NAD+ + H2O (R03608, EC 1.14.13.243). Catalysed by phenol/toluene 2-monooxygenase (NADH) P0/A0: BS636_11085.
  3-(3-Hydroxyphenyl)propanoic acid => 3-(2,3-Dihydroxyphenyl)propanoate. 3-(3-Hydroxyphenyl)propanoic acid + Oxygen + NADH + H+ <=> 3-(2,3-Dihydroxyphenyl)propanoate + H2O + NAD+ (R06786, EC 1.14.13.127). Catalysed by 3-(3-hydroxy-phenyl)propionate hydroxylase: mhpA.
  3-(2,3-Dihydroxyphenyl)propanoate => 2-Hydroxy-6-oxonona-2,4-diene-1,9-dioate. 3-(2,3-Dihydroxyphenyl)propanoate + Oxygen <=> 2-Hydroxy-6-oxonona-2,4-diene-1,9-dioate (R04376, EC 1.13.11.16). Catalysed by 2,3-dihydroxyphenylpropionate 1,2-dioxygenase: BS636_03555.
  Phenylpropanoate => cis-3-(Carboxy-ethyl)-3,5-cyclo-hexadiene-1,2-diol. Phenylpropanoate + Oxygen + NADH + H+ <=> cis-3-(Carboxy-ethyl)-3,5-cyclo-hexadiene-1,2-diol + NAD+ (R06782, EC 1.14.12.19). Catalysed by 3-phenylpropionate/trans-cinnamate dioxygenase ferredoxin component: BS636_03565.
  cis-3-(Carboxy-ethyl)-3,5-cyclo-hexadiene-1,2-diol => 3-(2,3-Dihydroxyphenyl)propanoate. cis-3-(Carboxy-ethyl)-3,5-cyclo-hexadiene-1,2-diol + NAD+ <=> 3-(2,3-Dihydroxyphenyl)propanoate + NADH + H+ (R06784, EC 1.3.1.87). Catalysed by 2,3-dihydroxy-2,3-dihydrophenylpropionate dehydrogenase: BS636_03560.
  1-Hydroxymethylnaphthalene => 1-Naphthaldehyde. 1-Hydroxymethylnaphthalene + NAD+ <=> 1-Naphthaldehyde + NADH + H+ (R06917, EC 1.1.1.1). Catalysed by S-(hydroxymethyl)glutathione dehydrogenase / alcohol dehydrogenase: BS636_12470.
  (2-Naphthyl)methanol => 2-Naphthaldehyde. (2-Naphthyl)methanol + NAD+ <=> 2-Naphthaldehyde + NADH + H+ (R06927, EC 1.1.1.1). Catalysed by S-(hydroxymethyl)glutathione dehydrogenase / alcohol dehydrogenase: BS636_12470.

The pathway described above: Degradation of aromatic compounds - Acinetobacter sp. LoGeW2-3
KEGG pathway acig01220
Class: Pathway map

Microorganisms are known to be capable of degrading diverse chemical substances including man-made chemicals in the environment that are mostly aromatic compounds. This diagram illustrates combination patterns of reaction modules for biodegradation of aromatic compounds, consisting of three main types of ring dihydroxylation modules, followed by meta- or ortho-cleavage modules, together with an optional preprocessing module for converting methyl group to carboxyl group on the aromatic ring.

Modules complete in this genome
  Trans-cinnamate degradation, trans-cinnamate => acetyl-CoA (M00545)
  Catechol ortho-cleavage, catechol => 3-oxoadipate (M00568)
